Model Exported from COBRA Toolbox (emilpaulitz/PCM): Porphyrin metabolism
Organism: an organism or community that the file does not name
7 reactions and 5 genes.

reaction | equation | compartment | EC | gene rule | PMID
R00311_EXP_1: protoheme,NADPH---hemoprotein reductase:oxygen oxidoreductase (alpha-methene-oxidizing, hydroxylating) | 3 O2, oxygen + Heme + 5 H+, proton + 3 [Reduced NADPH---hemoprotein reductase] + 28.605 prot_Q9LQC0 → 3 H2O, water + CO + Biliverdin + 3 [Oxidized NADPH---hemoprotein reductase] + Fe2+ | chloroplast | 1.14.14.18 | At1g58300 | -
R03678: (3Z)-phytochromobilin:ferredoxin oxidoreductase | 4 H+, proton + 2 Reduced ferredoxin + Biliverdin + 0.639659 prot_Q9SR43 → 2 Oxidized ferredoxin + (3Z)-Phytochromobilin | chloroplast | 1.3.7.4 | At3g09150 | -
R00311_EXP_2: protoheme,NADPH---hemoprotein reductase:oxygen oxidoreductase (alpha-methene-oxidizing, hydroxylating) | 3 O2, oxygen + Heme + 5 H+, proton + 3 [Reduced NADPH---hemoprotein reductase] + 28.1545 prot_Q9C9L4 → 3 H2O, water + CO + Biliverdin + 3 [Oxidized NADPH---hemoprotein reductase] + Fe2+ | chloroplast | 1.14.14.18 | At1g69720 | -
R00311_EXP_3: protoheme,NADPH---hemoprotein reductase:oxygen oxidoreductase (alpha-methene-oxidizing, hydroxylating) | 3 O2, oxygen + Heme + 5 H+, proton + 3 [Reduced NADPH---hemoprotein reductase] + 28.3776 prot_O48782 → 3 H2O, water + CO + Biliverdin + 3 [Oxidized NADPH---hemoprotein reductase] + Fe2+ | chloroplast | 1.14.14.18 | At2g26670 | -
R06895: coproporphyrinogen-III:S-adenosyl-L-methionine oxidoreductase(decarboxylating) | Coproporphyrinogen_III + 2 S-Adenosylmethionine + 0.44804 prot_standard → 2 L-Methionine + Protoporphyrinogen_IX + 2 5'-Deoxyadenosine + 2 CO2, carbon dioxide | chloroplast | 1.3.98.3 | - | -
R08921: pheophorbide-a,ferredoxin:oxygen oxidoreductase (biladiene-forming) | O2, oxygen + 2 H+, proton + 2 Reduced ferredoxin + Pheophorbide a + 1.58349 prot_Q9FYC2 → 2 Oxidized ferredoxin + Red chlorophyll catabolite | chloroplast | 1.14.15.17 | At3g44880 | -
R11579: protoheme,reduced ferredoxin:oxygen oxidoreductase (alpha-methene-oxidizing, hydroxylating) | 3 O2, oxygen + Heme + 8 H+, proton + 6 Reduced ferredoxin + 0.44804 prot_standard → 3 H2O, water + 6 Oxidized ferredoxin + CO + Biliverdin + Fe2+ | chloroplast | 1.14.15.20 | - | -